One subsystem of AGORA2 Shigella flexneri 6603 63, a genome-scale metabolic model of Shigella flexneri 6603 63, version 2.01: 23 reactions and 17 genes.

1. Carbamoyl-Phosphate Synthase (Glutamine-Hydrolysing), EC 6.3.5.5
   2 ATP + L-glutamine + Water + Bicarbonate => 2 ADP + Carbamoyl phosphate + L-glutamate + 2 proton + hydrogenphosphate  (cytosol)
   Genes: 766161.3.5117_4.peg or 766161.3.5118_1.peg

2. aspartate carbamoyltransferase, EC 2.1.3.2
   L-aspartate + Carbamoyl phosphate => N-Carbamoyl-L-aspartate + proton + hydrogenphosphate  (cytosol)
   Genes: 766161.3.4872_5.peg

3. Dihydroorotase, EC 3.5.2.3
   (S)-dihydroorotate + Water <=> N-Carbamoyl-L-aspartate + proton  (cytosol)
   Genes: 766161.3.1322_6.peg

4. CTP Synthase (Glutamine), EC 6.3.4.2
   ATP + L-glutamine + Water + UTP => ADP + CTP + L-glutamate + 2 proton + hydrogenphosphate  (cytosol)
   Genes: 766161.3.3311_19.peg

5. dihydoorotic acid dehydrogenase (quinone8), EC 1.3.5.2
   (S)-dihydroorotate + Ubiquinone-8 => Orotate + Ubiquinol-8  (cytosol)
   Genes: 766161.3.1159_12.peg

6. Orotidine-5-phosphate pyrophosphate phosphoribosyltransferase, EC 2.4.2.10
   Orotate + 5-Phospho-alpha-D-ribose 1-diphosphate => Orotidine 5-phosphate + Diphosphate  (cytosol)
   Genes: 766161.3.4359_13.peg

7. Orotidine-5-Phosphate Decarboxylase, EC 4.1.1.23
   proton + Orotidine 5-phosphate => Carbon dioxide + UMP  (cytosol)
   Genes: 766161.3.1569_14.peg

8. dihydroorotic acid (menaquinone-8), EC 1.3.5.2
   (S)-dihydroorotate + Menaquinone 8 => Menaquinol 8 + Orotate  (cytosol)
   Genes: 766161.3.1159_12.peg

9. Uridine Kinase (ATP:Uridine), EC 2.7.1.213, 2.7.1.48
   ATP + Uridine => ADP + proton + UMP  (cytosol)
   Genes: BD04_RS12535

10. cytidine kinase (dCTP:Cytidine), EC 2.7.1.48
   Cytidine + dCTP => CMP + dCDP + proton  (cytosol)
   Genes: BD04_RS12535

11. cytidine kinase (dUTP:Cytidine), EC 2.7.1.48
   Cytidine + dUTP => CMP + dUDP + proton  (cytosol)
   Genes: BD04_RS12535

12. cytidine kinase (dATP:Cytidine), EC 2.7.1.48
   Cytidine + dATP => CMP + dADP + proton  (cytosol)
   Genes: BD04_RS12535

13. cytidine kinase (dGTP:Cytidine), EC 2.7.1.48
   Cytidine + dGTP => CMP + dGDP + proton  (cytosol)
   Genes: BD04_RS12535

14. cytidine kinase (dTTP:Cytidine), EC 2.7.1.48
   Cytidine + dTTP => CMP + dTDP + proton  (cytosol)
   Genes: BD04_RS12535

15. uridine kinase (GTP:Uridine), EC 2.7.1.48
   GTP + Uridine => GDP + proton + UMP  (cytosol)
   Genes: BD04_RS12535

16. uridine kinase (ITP:Uridine), EC 2.7.1.48
   ITP(3-) + Uridine => proton + IDP(3-) + UMP  (cytosol)
   Genes: BD04_RS12535

17. uridine kinase (UTP:Uridine), EC 2.7.1.48
   Uridine + UTP => proton + UDP + UMP  (cytosol)
   Genes: BD04_RS12535

18. uridine kinase (dCTP:Uridine), EC 2.7.1.48
   dCTP + Uridine => dCDP + proton + UMP  (cytosol)
   Genes: BD04_RS12535

19. uridine kinase (dUTP:Uridine), EC 2.7.1.48
   dUTP + Uridine => dUDP + proton + UMP  (cytosol)
   Genes: BD04_RS12535

20. uridine kinase (dATP:Uridine), EC 2.7.1.48
   dATP + Uridine => dADP + proton + UMP  (cytosol)
   Genes: BD04_RS12535

21. uridine kinase (dGTP:Uridine), EC 2.7.1.48
   dGTP + Uridine => dGDP + proton + UMP  (cytosol)
   Genes: BD04_RS12535

22. uridine kinase (dTTP:Uridine), EC 2.7.1.48
   dTTP + Uridine => dTDP + proton + UMP  (cytosol)
   Genes: BD04_RS12535

23. yUMP synthetase, EC 4.2.1.70
   alpha-D-Ribose 5-phosphate + uracil <=> Water + Pseudouridine 5-phosphate  (cytosol)
   Genes: (BD04_RS13930 and BD04_RS18375) or (BD04_RS25295 and BD04_RS07060 and BD04_RS06710 and BD04_RS15470 and BD04_RS07700 and BD04_RS13270)

Subsystem: Pyrimidine synthesis